One subsystem of bin80.mdl (vicru93/Community-scale-metabolic-modelling-in-AD), a genome-scale metabolic model of an organism or community that the file does not name: 32 reactions and 16 genes.
The model file names no subsystems; reactions are grouped by the subsystem or pathway that their identifiers have in BiGG, VMH, KEGG or MetaCyc, so a group may be only a fragment of its pathway.

- H2O + Guanosine 3',5'-bis(diphosphate) -> PPi + GDP in the cytosol. guanosine-3',5'-bis(diphosphate) 3'-diphosphohydrolase (EC 3.1.7.2), encoded by bin80.fa_assembly.RAST.CDS.314.
- ATP + AMP + H+ <-> 2 ADP in the cytosol. ATP:AMP phosphotransferase (EC 2.7.4.3), encoded by bin80.fa_assembly.RAST.CDS.150_mRNA and bin80.fa_assembly.RAST.CDS.150.
- GTP + trdrd -> H2O + dGTP + trdox in the cytosol. 2'-Deoxyguanosine 5'-triphosphate:oxydized-thioredoxin 2'-oxidoreductase (EC 1.17.4.2), encoded by bin80.fa_assembly.RAST.CDS.296_mRNA and bin80.fa_assembly.RAST.CDS.296.
- Pyruvate + dGTP <-> Phosphoenolpyruvate + H+ + dGDP in the cytosol. dGTP:pyruvate 2-O-phosphotransferase (EC 2.7.1.40), encoded by bin80.fa_assembly.RAST.CDS.824_mRNA and bin80.fa_assembly.RAST.CDS.824.
- Pyruvate + dATP <-> Phosphoenolpyruvate + H+ + dADP in the cytosol. dATP:pyruvate 2-O-phosphotransferase (EC 2.7.1.40), encoded by bin80.fa_assembly.RAST.CDS.824_mRNA and bin80.fa_assembly.RAST.CDS.824.
- ATP + H+ + dAMP <-> ADP + dADP in the cytosol. ATP:dAMP phosphotransferase (EC 2.7.4.11, 2.7.4.3), encoded by bin80.fa_assembly.RAST.CDS.150_mRNA and bin80.fa_assembly.RAST.CDS.150.
- ATP + dADP <-> ADP + dATP in the cytosol. ATP:dADP phosphotransferase (EC 2.7.4.6), encoded by bin80.fa_assembly.RAST.CDS.951 and bin80.fa_assembly.RAST.CDS.951_mRNA.
- ATP + H+ + dGMP <-> ADP + dGDP in the cytosol. ATP:(d)GMP phosphotransferase (EC 2.7.4.12, 2.7.4.8), encoded by bin80.fa_assembly.RAST.CDS.23_mRNA and bin80.fa_assembly.RAST.CDS.23.
- ATP + dGDP <-> ADP + dGTP in the cytosol. ATP:dGDP phosphotransferase (EC 2.7.4.6), encoded by bin80.fa_assembly.RAST.CDS.951 and bin80.fa_assembly.RAST.CDS.951_mRNA.
- ATP + GDP <-> ADP + GTP in the cytosol. ATP:GDP phosphotransferase (EC 2.7.4.6), encoded by bin80.fa_assembly.RAST.CDS.951 and bin80.fa_assembly.RAST.CDS.951_mRNA.
- ATP + IDP <-> ADP + ITP in the cytosol. ATP:IDP phosphotransferase (EC 2.7.4.6), encoded by bin80.fa_assembly.RAST.CDS.951 and bin80.fa_assembly.RAST.CDS.951_mRNA.
- H2O + ADPribose -> AMP + 2 H+ + ribose-5-phosphate in the cytosol. ADPribose ribophosphohydrolase (EC 3.6.1.13, 3.6.1.53, 3.6.1.21, 3.6.1.-), encoded by bin80.fa_assembly.RAST.CDS.619 and bin80.fa_assembly.RAST.CDS.619_mRNA.
- Pyruvate + GTP -> GDP + Phosphoenolpyruvate + H+ in the cytosol. GTP:pyruvate 2-O-phosphotransferase (EC 2.7.1.40), encoded by bin80.fa_assembly.RAST.CDS.824_mRNA and bin80.fa_assembly.RAST.CDS.824.
- ATP + GTP -> AMP + 2 H+ + Guanosine 5'-triphosphate,3'-diphosphate in the cytosol. ATP:GTP 3'-diphosphotransferase (EC 2.7.6.5), encoded by bin80.fa_assembly.RAST.CDS.314.
- H2O + GTP -> Phosphate + GDP + H+ in the cytosol. GTP phosphohydrolase (vesicle-releasing) (EC 3.6.5.4, 3.6.5.6, 3.6.5.1, 3.6.5.2, 3.6.5.3, 3.6.5.5, 3.6.1.15, 3.6.1.5), encoded by bin80.fa_assembly.RAST.CDS.531 and bin80.fa_assembly.RAST.CDS.531_mRNA.
- GDP + trdrd -> H2O + dGDP + trdox in the cytosol. 2'-Deoxyguanosine 5'-diphosphate:oxidized-thioredoxin 2'-oxidoreductase (EC 1.17.4.1), encoded by bin80.fa_assembly.RAST.CDS.714.
- ATP + dIDP <-> ADP + dITP in the cytosol. ATP:dIDP phosphotransferase (EC 2.7.4.6), encoded by bin80.fa_assembly.RAST.CDS.951 and bin80.fa_assembly.RAST.CDS.951_mRNA.
- ATP + trdrd -> H2O + dATP + trdox in the cytosol. 2'-Deoxyadenosine 5'-triphosphate:oxydized-thioredoxin 2'-oxidoreductase (EC 1.17.4.2), encoded by bin80.fa_assembly.RAST.CDS.296_mRNA and bin80.fa_assembly.RAST.CDS.296.
- 5-Hydroxy-2-oxo-4-ureido-2,5-dihydro-1H-imidazole-5-carboxylate -> CO2 + (R)-Allantoin in the cytosol. rxn04457, no gene assigned.
- ATP + H2O -> ADP + Phosphate + H+ in the cytosol. ATP hydrolysis (EC 3.6.4.9, 3.6.4.2, 3.6.4.3, 3.6.4.4, 3.6.3.47, 3.6.3.10, 3.6.3.53, 3.6.3.50, 3.6.3.18, 3.6.1.15, 3.6.4.6, 3.6.3.29, 3.6.3.23, 3.6.3.6, 3.6.3.32, 3.6.4.10, 3.6.3.24, 3.6.3.2, 3.6.3.51, 3.6.3.7, 3.6.1.3, 3.6.4.8, 3.6.3.15, 3.6.3.25, 3.6.3.19, 3.6.3.28, 3.6.3.52, 3.6.3.41, 3.6.3.35, 3.6.3.39, 3.6.1.8, 3.6.3.34, 3.6.3.11, 3.6.4.11, 3.6.3.5, 3.6.3.43, 3.6.3.22, 3.6.3.26, 3.6.3.38, 3.6.3.33, 3.6.3.17, 3.6.3.3, 3.6.3.55, 3.6.4.13, 3.6.3.27, 3.6.3.31, 3.6.3.36, 3.6.3.4, 3.6.3.42, 3.6.3.37, 3.6.3.49, 3.6.1.5, 3.6.3.9, 3.6.4.12, 3.6.3.1, 3.6.3.12, 3.6.3.30, 3.6.4.5, 3.6.3.8, 3.6.3.20, 3.6.4.7, 3.6.3.46, 3.6.3.48, 3.6.3.40, 3.6.3.14, 3.6.3.21, 3.6.3.54, 3.6.4.1, 3.6.3.44, 3.6.3.16), no gene assigned.
- H2O + AMP -> ribose-5-phosphate + Adenine in the cytosol. AMP phosphoribohydrolase (EC 3.2.2.4), no gene assigned.
- Adenine + H2O + H+ -> NH3 + HYXN in the cytosol. Adenine aminohydrolase (EC 3.5.4.2), no gene assigned.
- H2O + NAD + HYXN -> XAN + NADH + H+ in the cytosol. hypoxanthine:NAD+ oxidoreductase (EC 1.17.1.4), no gene assigned.
- PRPP + XAN -> PPi + H+ + XMP in the cytosol. XMP:pyrophosphate phosphoribosyltransferase (EC 2.4.2.8, 2.4.2.22), no gene assigned.
- XMP + ATP + NH3 -> PPi + AMP + 3 H+ + GMP in the cytosol. Xanthosine-5'-phosphate:ammonia ligase (AMP-forming) (EC 6.3.4.1, 6.3.5.2), no gene assigned.
- ATP + H+ + GMP <-> ADP + GDP in the cytosol. ATP:GMP phosphotransferase (EC 2.7.4.8), encoded by bin80.fa_assembly.RAST.CDS.23_mRNA and bin80.fa_assembly.RAST.CDS.23.
- Adenine + Ribose 1-phosphate -> Phosphate + Adenosine in the cytosol. Adenosine:phosphate alpha-D-ribosyltransferase (EC 2.4.2.1), no gene assigned.
- Adenosine + H2O -> D-Ribose + Adenine in the cytosol. Adenosine ribohydrolase (EC 3.2.2.7, 3.2.2.8, 3.2.2.1), no gene assigned.
- ATP + Formate + AICAR -> ADP + Phosphate + FAICAR in the cytosol. 5-formaminoimidazole-4-carboxamide-1-beta-D-ribofuranosyl 5'-monophosphate synthetase (EC 6.3.4.-, 6.3.4.23), no gene assigned.
- FAICAR -> H2O + IMP in the cytosol. IMP 1,2-hydrolase (decyclizing) (EC 2.1.2.3, 3.5.4.10), no gene assigned.
- IMP + H2O -> Phosphate + Inosine in the cytosol. Inosine 5'-monophosphate phosphohydrolase (EC 3.1.3.5, 3.1.3.99), no gene assigned.
- Inosine + Phosphate -> HYXN + Ribose 1-phosphate in the cytosol. inosine:phosphate alpha-D-ribosyltransferase (EC 2.4.2.1, 2.4.2.15), no gene assigned.

Subsystem: Purine metabolism